One subsystem of AGORA2 Escherichia coli KTE98, a genome-scale metabolic model of Escherichia coli KTE98, version 2.01: 12 reactions and 22 genes.

- L-cysteinylglycine + H2O -> L-cysteine + Glycine in the cytosol. Alanyl Aminopeptidase (Cys-Gly) (EC 3.4.11.1, 3.4.11.2, 3.4.11.23, 3.4.13.-, 3.4.13.18), encoded by (A1WI_RS20555 or WP_001018194.1) or A1WI_RS22245 or A1WI_RS10735 or A1WI_RS09230 or A1WI_RS00160 or A1WI_RS03115 or A1WI_RS11415 or (A1WI_RS21800 or A1WI_RS03115).
- ATP + L-cysteine + L-glutamate -> ADP + gamma-L-Glutamyl-L-cysteine + H+ + phosphate in the cytosol. Gamma-Glutamylcysteine Synthetase (EC 6.3.2.2), encoded by A1WI_RS12165 or WP_016234580.1 or WP_016243010.1.
- ATP + gamma-L-Glutamyl-L-cysteine + Glycine -> ADP + Reduced glutathione + H+ + phosphate in the cytosol. Glutathione Synthetase (EC 6.3.2.3), encoded by A1WI_RS13635 or WP_000593273.1.
- 15(S)-HPETE(1-) + 2 Reduced glutathione <-> Oxidized glutathione + H2O + (15S)-15-Hydroxy-5,8,11-cis-13-trans-eicosatetraenoate in the cytosol. Glutathione: 15-HPETE oxidoreductase, encoded by WP_001154167.1 or A1WI_RS05475.
- 2 Reduced glutathione + NADP+ <-> Oxidized glutathione + H+ + NADPH in the cytosol. glutathione disulfide reductase (EC 1.8.1.7), encoded by A1WI_RS16670.
- 2 Reduced glutathione + Hydrogen peroxide -> Oxidized glutathione + 2 H2O in the cytosol. Glutathione Peroxidase (EC 1.11.1.9), encoded by (A1WI_RS05475 or WP_001154167.1) or (WP_001154167.1 or A1WI_RS05475).
- (gamma-Glutamylcysteine)n-glycine + Reduced glutathione <-> [Glu(-Cys)]n+1-Gly + Glycine in the cytosol. Glutathione:poly(4-glutamyl-cysteinyl)glycine 4-glutamylcysteinyltransferase, encoded by WP_000595126.1.
- 5-oxoprolinate + ATP + 2 H2O -> ADP + L-glutamate + H+ + phosphate in the cytosol. 5-Oxoproline Amidohydrolase (ATP-Hydrolysing) (Ir) (EC 3.5.2.9), encoded by WP_000105566.1 or A1WI_RS13595.
- L-3-Cyanoalanine + L-glutamate + H+ <-> gamma-Glutamyl-beta-cyanoalanine + H2O in the cytosol. (5-Glutamyl)-peptide:amino-acid 5-glutamyltransferase (EC 2.3.2.2), encoded by A1WI_RS16320.
- L-3-Cyanoalanine + L-glutamate + 2 H+ -> gamma-Glutamyl-3-aminopropiononitrile + CO2 + H2O in the cytosol. (5-Glutamyl)-peptide:amino-acid 5-glutamyltransferase (EC 2.3.2.2), encoded by A1WI_RS16320.
- L-cysteinylglycine + L-glutamate -> Reduced glutathione + H2O in the cytosol. Gamma-glutamyltransferase (EC 2.3.2.2), encoded by A1WI_RS16320.
- N1,N8-Bis(glutathionyl)spermidine + Hydroperoxide <-> H2O + ROH + Trypanothione disulfide in the cytosol. trypanothione:hydroperoxide oxidoreductase, encoded by WP_001068682.1.

Genes: A1WI_RS16320, A1WI_RS20555, WP_001018194.1, A1WI_RS22245, A1WI_RS10735, A1WI_RS09230, A1WI_RS00160, A1WI_RS03115, A1WI_RS11415, A1WI_RS21800, A1WI_RS12165, WP_016234580.1, WP_016243010.1, WP_001154167.1, A1WI_RS05475, A1WI_RS16670, A1WI_RS13635, WP_000593273.1, WP_000105566.1, A1WI_RS13595, WP_000595126.1, WP_001068682.1

Subsystem: Glutathione metabolism